TBepi3475 (celawson87/reverseEcology): Arginine and proline metabolism
Organism: an organism or community that the file does not name
9 reactions and 8 genes.
The model file names no subsystems; reactions are grouped by the subsystem or pathway that their identifiers have in BiGG, VMH, KEGG or MetaCyc, so a group may be only a fragment of its pathway.

1. ATP:L-glutamate 5-phosphotransferase (rxn00179_c), EC 2.7.2.11
   ATP + L-Glutamate + H+ ⇌ ADP + L-Glutamyl 5-phosphate  (cytosol)
   Genes: TBepi3475_CDS_1889

2. L-Glutamate-5-semialdehyde:NADP+ 5-oxidoreductase (phosphorylationg) (rxn02373_c), EC 1.2.1.41
   NADPH + L-Glutamyl 5-phosphate → NADP + Phosphate + L-Glutamate5-semialdehyde  (cytosol)
   Genes: TBepi3475_CDS_1503

3. 4-Aminobutyraldehyde:NAD+ oxidoreductase (rxn01459_c), EC 1.2.1.3
   H2O + NADP + 4-Aminobutanal → NADPH + 2 H+ + GABA  (cytosol)
   Genes: TBepi3475_CDS_1053

4. Acetyl-CoA:L-glutamate N-acetyltransferase (rxn00192_c), EC 2.3.1.1
   Acetyl-CoA + L-Glutamate → CoA + H+ + N-Acetyl-L-glutamate  (cytosol)
   Genes: TBepi3475_CDS_954

5. N2-Acetyl-L-ornithine:L-glutamate N-acetyltransferase (rxn01636_c), EC 2.3.1.35
   L-Glutamate + N-Acetylornithine ⇌ Ornithine + N-Acetyl-L-glutamate  (cytosol)
   Genes: TBepi3475_CDS_954

6. Carbamoyl-phosphate:L-ornithine carbamoyltransferase (rxn01019_c), EC 2.1.3.3
   Ornithine + Carbamoylphosphate → Phosphate + 2 H+ + Citrulline  (cytosol)
   Genes: TBepi3475_CDS_1520

7. ATP:N-acetyl-L-glutamate 5-phosphotransferase (rxn01917_c), EC 2.7.2.8
   ATP + H+ + N-Acetyl-L-glutamate ⇌ ADP + n-acetylglutamyl-phosphate  (cytosol)
   Genes: TBepi3475_CDS_955

8. N-Acetyl-L-glutamate-5-semialdehyde:NADP+ 5-oxidoreductase (rxn02465_c), EC 1.2.1.38
   NADPH + n-acetylglutamyl-phosphate → NADP + Phosphate + 2-Acetamido-5-oxopentanoate  (cytosol)
   Genes: TBepi3475_CDS_953

9. 4-aminobutanal:NAD+ 1-oxidoreductase (rxn01851_c), EC 1.2.1.-, 1.2.1.19, 1.2.1.3
   H2O + NAD + 4-Aminobutanal → NADH + 2 H+ + GABA  (cytosol)
   Genes: TBepi3475_CDS_1288 or TBepi3475_CDS_1053

Genes: TBepi3475_CDS_1503, TBepi3475_CDS_1889, TBepi3475_CDS_1053, TBepi3475_CDS_954, TBepi3475_CDS_953, TBepi3475_CDS_1288, TBepi3475_CDS_1520, TBepi3475_CDS_955